One carbon pool by folate in Acinetobacter baumannii strain 1401639.4
Subsystem of iCN718 strain model 1401639.4, a genome-scale metabolic model of Acinetobacter baumannii strain 1401639.4. It holds 9 reactions and 7 genes.

- 5,10-Methylenetetrahydrofolate + NADP+ <=> 5,10-Methenyltetrahydrofolate + NADPH in the cytosol. Methylenetetrahydrofolate dehydrogenase (NADP) (EC 1.5.1.5), encoded by ABAYE0812.
- H2O + 5,10-Methenyltetrahydrofolate => 10-Formyltetrahydrofolate + H+ in the cytosol. Methenyltetrahydrofolate cyclohydrolase (EC 1.5.1.15, 3.5.4.9), encoded by ABAYE0812.
- H2O + 5,10-Methenyltetrahydrofolate <=> 10-Formyltetrahydrofolate in the cytosol. Methenyltetrahydrofolate cyclohydrolase (EC 1.5.1.15, 3.5.4.9), encoded by ABAYE0812.
- 10-Formyltetrahydrofolate + H2O => Formate + H+ + 5,6,7,8-Tetrahydrofolate in the cytosol. Formyltetrahydrofolate deformylase (EC 3.5.1.10), encoded by ABAYE3322.
- 7,8-Dihydrofolate + H+ + NADPH <=> NADP+ + 5,6,7,8-Tetrahydrofolate in the cytosol. Dihydrofolate reductase (EC 1.5.1.3), encoded by ABAYE3315 or ABAYE3644.
- 2 H+ + 5,10-Methylenetetrahydrofolate + NADPH => 5-Methyltetrahydrofolate + NADP+ in the cytosol. 5 10 methylenetetrahydrofolatereductase  NADPH (EC 1.5.1.20), encoded by ABAYE1141 or ABAYE1792.
- 2 H+ + 5,10-Methylenetetrahydrofolate + NADH <=> 5-Methyltetrahydrofolate + NAD+ in the cytosol. 5,10-methylenetetrahydrofolate reductase (NADH) (EC 1.5.1.20), encoded by ABAYE1141 or ABAYE1792.
- DUMP C9H11N2O8P + 5,10-Methylenetetrahydrofolate => 7,8-Dihydrofolate + DTMP C10H13N2O8P in the cytosol. Thymidylate synthase (EC 2.1.1.45), encoded by ABAYE3314.
- 7,8-Dihydrofolate + H+ + NADH => NAD+ + 5,6,7,8-Tetrahydrofolate in the cytosol. Dihydrofolate reductase (NAD+) (EC 1.5.1.3), encoded by ABAYE3315 or ABAYE3644.

Genes: ABAYE3315, ABAYE3644, ABAYE0812, ABAYE1141, ABAYE1792, ABAYE3314, ABAYE3322